374_genome (pavan-kumar-s/community_modelling): trehalose degradation II (cytosolic)
Organism: an organism or community that the file does not name
3 reactions.

- D-Glucose + ATP -> H+ + ADP + D-glucose-6-phosphate in the cytosol. ATP:D-glucose 6-phosphotransferase (EC 2.7.1.1, 2.7.1.2), no gene assigned.
- beta-D-Glucose + ATP -> H+ + ADP + beta-D-Glucose 6-phosphate in the cytosol. ATP:beta-D-glucose 6-phosphotransferase (EC 2.7.1.1, 2.7.1.2), no gene assigned.
- ATP + ALPHA-D-GLUCOSE -> H+ + ADP + 6-O-phosphonato-alpha-D-glucopyranose in the cytosol. ATP:alpha-D-glucose 6-phosphotransferase (EC 2.7.1.1, 2.7.1.2), no gene assigned.